EMBL GEMs Lactobacillus salivarius UCC118: Glycine and Serine Metabolism
Organism: Lactobacillus salivarius UCC118
8 reactions and 7 genes.
The model file names no subsystems; reactions are grouped by the subsystem or pathway that their identifiers have in BiGG, VMH, KEGG or MetaCyc, so a group may be only a fragment of its pathway.

1. D-serine dehydrogenase
   Nicotinamide adenine dinucleotide phosphate + D-Serine ⇌ 2-Aminomalonate semialdehyde + H+ + Nicotinamide adenine dinucleotide phosphate - reduced  (cytosol)
   Genes: YP_535983.1

2. L-serine dehydrogenase, EC 1.1.1.276
   Nicotinamide adenine dinucleotide phosphate + L-Serine ⇌ 2-Aminomalonate semialdehyde + H+ + Nicotinamide adenine dinucleotide phosphate - reduced  (cytosol)
   Genes: YP_535983.1

3. Phosphoglycerate dehydrogenase, EC 1.1.1.95
   3-Phospho-D-glycerate + Nicotinamide adenine dinucleotide → 3-Phosphohydroxypyruvate + H+ + Nicotinamide adenine dinucleotide - reduced  (cytosol)
   Genes: YP_534996.1

4. Phosphoserine transaminase, EC 2.6.1.52
   3-Phosphohydroxypyruvate + L-Glutamate → 2-Oxoglutarate + O-Phospho-L-serine  (cytosol)
   Genes: YP_534995.1

5. Phosphoserine phosphatase (L-serine), EC 3.1.3.3
   H2O + O-Phospho-L-serine → Phosphate + L-Serine  (cytosol)
   Genes: YP_535059.1

6. Glycine hydroxymethyltransferase, reversible, EC 2.1.2.1
   L-Serine + 5,6,7,8-Tetrahydrofolate ⇌ Glycine + H2O + 5,10-Methylenetetrahydrofolate  (cytosol)
   Genes: YP_535771.1

7. Glycine C-acetyltransferase, EC 2.3.1.37
   Acetyl-CoA + Glycine ⇌ L-2-Amino-3-oxobutanoate + Coenzyme A  (cytosol)

8. L-serine deaminase, EC 4.3.1.19
   L-Serine → Ammonium + Pyruvate  (cytosol)
   Genes: YP_536818.1 and YP_536819.1